AGORA2 Streptococcus agalactiae GB00932: Ubiquinone and other terpenoid-quinone biosynthesis
Organism: Streptococcus agalactiae GB00932
18 reactions and 1 gene.

1. Chorismate pyruvate lyase, EC 4.1.3.40
   chorismate -> 4-hydroxybenzoate + Pyruvate  (cytosol)

2. Hydroxybenzoate octaprenyltransferase, EC 2.5.1.39
   4-hydroxybenzoate + all-trans-Octaprenyl diphosphate -> 3-Octaprenyl-4-hydroxybenzoate + Diphosphate  (cytosol)

3. Octaprenyl-hydroxybenzoate decarboxylase, EC 4.1.1.-
   3-Octaprenyl-4-hydroxybenzoate + H+ -> 2-Octaprenylphenol + CO2  (cytosol)

4. 2-Octaprenylphenol hydroxylase (anaerobic)
   2-Octaprenylphenol + 2 ATP + 3 H2O + NAD+ -> 2-Octaprenyl-6-hydroxyphenol + 2 ADP + 3 H+ + NADH + 2 phosphate  (cytosol)

5. 2-octaprenyl-6-hydroxyphenol methylase, EC 2.1.1.222, 2.1.1.64
   2-Octaprenyl-6-hydroxyphenol + S-Adenosyl-L-methionine -> 2-Octaprenyl-6-methoxyphenol + S-Adenosyl-L-homocysteine + H+  (cytosol)

6. 2-octaprenyl-6-methoxyphenol hydroxylase (anaerobic), EC 1.14.13.-
   2-Octaprenyl-6-methoxyphenol + 2 ATP + 3 H2O + NAD+ -> 2-Octaprenyl-6-methoxy-1,4-benzoquinol + 2 ADP + 3 H+ + NADH + 2 phosphate  (cytosol)

7. 2-Octaprenyl-6-methoxy-benzoquinol methylase, EC 2.1.1.201
   2-Octaprenyl-6-methoxy-1,4-benzoquinol + S-Adenosyl-L-methionine -> 2-Octaprenyl-3-methyl-6-methoxy- 1,4-benzoquinol + S-Adenosyl-L-homocysteine + H+  (cytosol)

8. 2-Octaprenyl-3-methyl-6-methoxy-1,4-benzoquinol hydroxylase (anaerobic), EC 1.14.13.-
   2-Octaprenyl-3-methyl-6-methoxy- 1,4-benzoquinol + 2 ATP + 3 H2O + NAD+ -> 2-Octaprenyl-3-methyl-5-hydroxy-6-methoxy-1,4-benzoquinol + 2 ADP + 3 H+ + NADH + 2 phosphate  (cytosol)

9. 3-Dimethylubiquinonol 3-methyltransferase, EC 2.1.1.64
   2-Octaprenyl-3-methyl-5-hydroxy-6-methoxy-1,4-benzoquinol + S-Adenosyl-L-methionine -> S-Adenosyl-L-homocysteine + H+ + Ubiquinol-8  (cytosol)

10. S-adenosylmethione:2-demthylmenaquinone methyltransferase (menaquinone 7), reversed, EC 2.1.1.163
   S-Adenosyl-L-homocysteine + H+ + Menaquinone 7 -> 2-Demethylmenaquinone 7 + S-Adenosyl-L-methionine  (cytosol)

11. 1,4-dihydroxy-2-naphthoate polyprenyltransferase, EC 2.5.1.74
   2-Demethylmenaquinone 7 + CO2 + NADH + Diphosphate -> 1,4-Dihydroxy-2-naphthoate + all-trans-Heptaprenyl diphosphate + NAD+  (cytosol)

12. 1,4-dihydroxy-2-naphthoate octaprenyltransferase
   1,4-Dihydroxy-2-naphthoate + all-trans-Octaprenyl diphosphate -> 2-Demethylmenaquinone 8 + CO2 + H+ + Diphosphate  (cytosol)
   Genes: 1154954.3.1882.peg

13. S-adenosylmethione:2-demthylmenaquinone methyltransferase (menaquinone 8)
   2-Demethylmenaquinone 8 + S-Adenosyl-L-methionine -> S-Adenosyl-L-homocysteine + H+ + Menaquinone 8  (cytosol)

14. 2 succinyl 6 hydroxy 2 4 cyclohexadiene 1 carboxylate synthase, EC 4.2.99.20, 2.2.1.9
   2-Oxoglutarate + H+ + Isochorismate <-> 2-Succinyl-6-hydroxy-2,4-cyclohexadiene-1-carboxylate + CO2 + Pyruvate  (cytosol)

15. O-succinylbenzoate-CoA synthase, EC 4.2.1.-
   2-Succinyl-6-hydroxy-2,4-cyclohexadiene-1-carboxylate -> H2O + o-Succinylbenzoate  (cytosol)

16. o-succinylbenzoate-CoA ligase, EC 6.2.1.26
   ATP + CoA + o-Succinylbenzoate -> AMP + Diphosphate + O-Succinylbenzoyl-CoA  (cytosol)

17. naphthoate synthase, EC 4.1.3.36
   O-Succinylbenzoyl-CoA -> CoA + 1,4-Dihydroxy-2-naphthoate  (cytosol)

18. isochorismate synthase, EC 5.4.99.6
   chorismate <-> Isochorismate  (cytosol)